Path2Models BMID000000141742: C5-Branched dibasic acid metabolism
Organism: Escherichia coli O157:H7 (strain EC4115 / EHEC)
11 reactions and 23 genes.
The model assigns no subsystems; reactions are grouped by the KEGG pathway of their KEGG reaction, so a group may be only a fragment of its pathway. Arrows are two-way because the pipeline did not curate directions.

1. R03898 (MNXR15483_i), EC 4.2.1.35
   H2O + citraconate(2-) ⇌ D-erythro-3-methylmalate(2-)  (intracellular)
   Genes: ECH74115_0078 or ECH74115_0079
   KEGG R03898

2. (2R,3S)-3-methylmalate:NAD+ oxidoreductase (MNXR14719_i), EC 1.1.1.85, 1.1.1.n5
   NADH(2-) + CO(2) + 2-oxobutanoate ⇌ D-erythro-3-methylmalate(2-) + NAD(+)  (intracellular)
   Genes: ECH74115_0080
   KEGG R00994

3. (R)-2-Methylmalate hydro-lyase (MNXR7636_i), EC 4.2.1.35
   H2O + citraconate(2-) ⇌ D-citramalate(2-)  (intracellular)
   Genes: ECH74115_0078 or ECH74115_0079
   KEGG R03896

4. pyruvate:pyruvate acetaldehydetransferase (decarboxylating) (MNXR392_i), EC 2.2.1.6, 4.1.3.18
   H(+) + 2 pyruvate ⇌ CO(2) + 2-acetyllactate  (intracellular)
   Genes: ECH74115_0086 or ECH74115_0087 or ECH74115_5103 or ECH74115_5104 or ECH74115_5202 or ECH74115_5203 or MetaCyc_GHOB_83_MONOMER or MetaCyc_GHOB_84_MONOMER or MetaCyc_GHOB_5084_MONOMER or MetaCyc_GHOB_5085_MONOMER or MetaCyc_GHOB_5182_MONOMER or MetaCyc_GHOB_5183_MONOMER
   KEGG R00006, R00226

5. methyloxaloacetate carboxy-lyase (2-oxobutanoate-forming) (MNXR6200_i), EC 1.1.1.n5, 4.1.1.3
   H(+) + 2-methyl-3-oxosuccinate(2-) ⇌ CO(2) + 2-oxobutanoate  (intracellular)
   KEGG R00995

6. Itaconate:CoA ligase (ADP-forming) (MNXR3139_i), EC 6.2.1.5
   CoA + itaconate(2-) + ATP ⇌ itaconyl-CoA(5-) + ADP + phosphate  (intracellular)
   Genes: ECH74115_0820 or ECH74115_0821
   KEGG R02404

7. (2S)-2-hydroxy-2-methylbutanedioate pyruvate-lyase (acetate-forming) (MNXR5769_i), EC 4.1.3.22
   pyruvate + acetate ⇌ L-citramalate(2-)  (intracellular)
   KEGG R00325

8. (S)-2-Methylmalate hydro-lyase (MNXR5974_i), EC 4.2.1.34
   L-citramalate(2-) ⇌ mesaconate + H2O  (intracellular)
   KEGG R03693

9. L-threo-3-Methylaspartate ammonia-lyase (MNXR5496_i), EC 4.3.1.2
   mesaconate + NH4(+) ⇌ threo-3-methyl-L-aspartate(1-)  (intracellular)
   Genes: ECH74115_0829 or MetaCyc_GHOB_825_MONOMER
   KEGG R03696

10. L-threo-3-Methylaspartate carboxy-aminomethylmutase (MNXR32815_i), EC 5.4.99.1
   L-glutamate ⇌ threo-3-methyl-L-aspartate(1-)  (intracellular)
   Genes: ECH74115_0832 or MetaCyc_GHOB_827_MONOMER or MetaCyc_GHOB_826_MONOMER or MetaCyc_GHOB_828_MONOMER
   KEGG R00262

11. R04269 (MNXR32926_i)
   H(+) + threo-3-methyl-L-aspartate(1-) + 2-oxoglutarate ⇌ H(+) + 2-methyl-3-oxosuccinate(2-) + L-glutamate  (intracellular)
   KEGG R04269